One subsystem of KBase model GCF_000016285.1, a genome-scale metabolic model of Allorhizobium ampelinum S4: 26 reactions and 37 genes.
The model file names no subsystems; reactions are grouped by the subsystem or pathway that their identifiers have in BiGG, VMH, KEGG or MetaCyc, so a group may be only a fragment of its pathway.

reaction | equation | compartment | EC | gene rule | PMID
ATP:L-aspartate 4-phosphotransferase | ATP + L-Aspartate ⇌ ADP + 4-Phospho-L-aspartate | cytosol | 2.7.2.4 | AVI_RS15645 | -
L-Aspartate-4-semialdehyde:NADP+ oxidoreductase (phosphorylating) | NADPH + H+ + 4-Phospho-L-aspartate → NADP + Phosphate + L-Aspartate4-semialdehyde | cytosol | 1.2.1.11 | AVI_RS17260 | -
L-Homoserine:NAD+ oxidoreductase | NAD + L-Homoserine ⇌ NADH + H+ + L-Aspartate4-semialdehyde | cytosol | 1.1.1.3 | AVI_RS08895 | -
L-Homoserine:NADP+ oxidoreductase | NADP + L-Homoserine ⇌ NADPH + H+ + L-Aspartate4-semialdehyde | cytosol | 1.1.1.3 | AVI_RS08895 | -
ATP:(R)-glycerate 3-phosphotransferase | ATP + Glycerate ⇌ ADP + H+ + 3-Phosphoglycerate | cytosol | 2.7.1.31 | AVI_RS01945 and AVI_RS23890 | -
3-Phospho-D-glycerate:NAD+ 2-oxidoreductase | NAD + 3-Phosphoglycerate ⇌ NADH + H+ + 3-Phosphonooxypyruvate | cytosol | 1.1.1.95 | AVI_RS17530 and AVI_RS14970 and AVI_RS01035 and AVI_RS14245 and AVI_RS26020 and AVI_RS20990 | -
3-Phosphoserine:2-oxoglutarate aminotransferase | 2-Oxoglutarate + phosphoserine ⇌ L-Glutamate + 3-Phosphonooxypyruvate | cytosol | 2.6.1.52 | AVI_RS14250 | -
Sarcosine:oxygen oxidoreductase (demethylating) | H2O + O2 + Sarcosine → H2O2 + Glycine + Formaldehyde | cytosol | 1.5.3.1 | AVI_RS10670 and AVI_RS20535 and AVI_RS20540 and AVI_RS14895 and AVI_RS14905 | -
5,10-Methylenetetrahydrofolate:glycine hydroxymethyltransferase | H2O + Glycine + 5-10-Methylenetetrahydrofolate ⇌ L-Serine + Tetrahydrofolate | cytosol | 2.1.2.1 | AVI_RS13255 and AVI_RS06300 | -
L-serine ammonia-lyase | L-Serine → NH3 + Pyruvate | cytosol | 4.2.1.13, 4.3.1.17, 4.3.1.19 | AVI_RS10275 | -
L-serine hydro-lyase [adding 1-C-(indol-3-yl)glycerol 3-phosphate; L-tryptophan and glyceraldehyde-3-phosphate-forming] | L-Serine + Indoleglycerol phosphate → H2O + L-Tryptophan + Glyceraldehyde3-phosphate | cytosol | 4.2.1.20 | AVI_RS00110 and AVI_RS00105 | -
S-aminomethyldihydrolipoylprotein:(6S)-tetrahydrofolate aminomethyltransferase (ammonia-forming) | Tetrahydrofolate + S-Aminomethyldihydrolipoylprotein → NH3 + 5-10-Methylenetetrahydrofolate + Dihydrolipolprotein | cytosol | 2.1.2.10 | AVI_RS08790 and AVI_RS08785 | -
dihydrolipoylprotein:NAD+ oxidoreductase | NAD + Dihydrolipolprotein ⇌ NADH + H+ + Lipoylprotein | cytosol | 1.8.1.4 | (AVI_RS08780 and AVI_RS08785) or AVI_RS08785 | -
glycine:lipoylprotein oxidoreductase (decarboxylating and acceptor-aminomethylating) | Glycine + H+ + Lipoylprotein → CO2 + S-Aminomethyldihydrolipoylprotein | cytosol | 1.4.4.2 | AVI_RS08780 | -
glycine:oxygen oxidoreductase (deaminating) | H2O + O2 + Glycine → NH3 + H2O2 + Glyoxalate | cytosol | 1.4.3.19, 1.4.3.2, 1.4.3.3 | AVI_RS13225 and AVI_RS21220 | -
Succinyl-CoA:glycine C-succinyl-transferase(decarboxylating) | Glycine + H+ + Succinyl-CoA → CoA + CO2 + 5-Aminolevulinate | cytosol | 2.3.1.37 | AVI_RS16155 | -
L-threonine acetaldehyde-lyase (glycine-forming) | L-Threonine ⇌ Glycine + Acetaldehyde | cytosol | 4.1.2.5 | AVI_RS14755 | -
D-Glycerate:NADP+ 2-oxidoreductase | NADP + Glycerate ⇌ NADPH + H+ + Hydroxypyruvate | cytosol | 1.1.1.79, 1.1.1.81 | AVI_RS01290 | -
D-Glycerate:NAD+ 2-oxidoreductase | NAD + Glycerate ⇌ NADH + H+ + Hydroxypyruvate | cytosol | 1.1.1.26, 1.1.1.29, 1.1.1.81 | AVI_RS01290 | -
ATP:L-homoserine O-phosphotransferase | ATP + L-Homoserine ⇌ ADP + H+ + O-Phospho-L-homoserine | cytosol | 2.7.1.39 | AVI_RS04425 and AVI_RS04220 | -
O-phospho-L-homoserine phosphate-lyase (adding water;L-threonine-forming) | H2O + O-Phospho-L-homoserine → Phosphate + L-Threonine | cytosol | 4.2.3.1, 4.2.99.2 | AVI_RS04290 | -
L-threonine ammonia-lyase (2-oxobutanoate-forming) | L-Threonine → NH3 + 2-Oxobutyrate | cytosol | 4.3.1.19 | AVI_RS09790 | -
O-phospho-L-serine phosphohydrolase | H2O + phosphoserine → Phosphate + L-Serine | cytosol | 3.1.3.3 | AVI_RS11095 | -
choline dehydrogenase | NAD + Choline ⇌ NADH + H+ + Betaine aldehyde | cytosol | 1.1.1.1 | AVI_RS04545 | -
p-cumic alcohol:NAD+ oxidoreductase | H2O + NAD + Betaine aldehyde → NADH + 2 H+ + BET | cytosol | 1.2.1.8 | AVI_RS04555 | -
p-Cumic alcohol:NADP+ oxidoreductase | H2O + NADP + Betaine aldehyde → NADPH + 2 H+ + BET | cytosol | 1.2.1.8 | AVI_RS04555 | -

Genes: AVI_RS04555, AVI_RS10275, AVI_RS08780, AVI_RS08785, AVI_RS15645, AVI_RS01945, AVI_RS23890, AVI_RS13255, AVI_RS06300, AVI_RS13225, AVI_RS21220, AVI_RS10670, AVI_RS20535, AVI_RS20540, AVI_RS14895, AVI_RS14905, AVI_RS08895, AVI_RS17260, AVI_RS09790, AVI_RS01290, AVI_RS04425, AVI_RS04220, AVI_RS11095, AVI_RS04290, AVI_RS16155, AVI_RS17530, AVI_RS14970, AVI_RS01035, AVI_RS14245, AVI_RS26020, AVI_RS20990, AVI_RS08790, AVI_RS14755, AVI_RS04545, AVI_RS00110, AVI_RS00105, AVI_RS14250

Subsystem: Glycine, serine and threonine metabolism